One subsystem of SRR22360819_bin.26 (ParkinsonLab/Chicken_microbiome), a genome-scale metabolic model of an organism or community that the file does not name: 3 reactions and 1 gene.

reaction | equation | compartment | EC | gene rule | PMID
L-Leucine:2-oxoglutarate aminotransferase | 2-Oxoglutarate + L-Leucine <=> L-Glutamate + 4MOP | cytosol | 2.6.1.42 | k141_150325_2406_3431 | -
L-Valine:2-oxoglutarate aminotransferase | 2-Oxoglutarate + L-Valine <=> L-Glutamate + 3-Methyl-2-oxobutanoate | cytosol | 2.6.1.42 | k141_150325_2406_3431 | -
L-Isoleucine:2-oxoglutarate aminotransferase | 2-Oxoglutarate + L-Isoleucine <=> L-Glutamate + 3MOP | cytosol | 2.6.1.42 | k141_150325_2406_3431 | -

Subsystem: L-isoleucine biosynthesis V